De Novo Triacylglycerol Biosynthesis TG(i-21:0/a-13:0/i-24:0) (SMP0104087, PW105127)

Organism: Mus musculus
Category: Metabolic

Reactions and transport
1. NADH + Dihydroxyacetone phosphate + Hydrogen Ion => NAD + Glycerol 3-phosphate; enzyme: Glycerol-3-phosphate dehydrogenase [NAD(+)], cytoplasmic (Gpd1)
2. Isoheneicosanoyl-CoA + Glycerol 3-phosphate => Coenzyme A + LPA(i-21:0/0:0); enzyme: Glycerol-3-phosphate acyltransferase 1, mitochondrial (Gpam)
3. Transport: LPA(i-21:0/0:0) [Mitochondrial Outer Membrane] => LPA(i-21:0/0:0) [Endoplasmic Reticulum Membrane]
4. Anteisotridecanoyl-CoA + LPA(i-21:0/0:0) => Coenzyme A + PA(i-21:0/a-13:0); enzyme: 1-acyl-sn-glycerol-3-phosphate acyltransferase beta (Agpat2)
5. Water + PA(i-21:0/a-13:0) => DG(i-21:0/a-13:0/0:0) + Phosphate; enzyme: Phosphatidate phosphatase LPIN1 (Lpin1)
6. DG(i-21:0/a-13:0/0:0) + Isotetracosanoyl-CoA => Coenzyme A + TG(i-21:0/a-13:0/i-24:0); enzyme: Diacylglycerol O-acyltransferase 1 (Dgat1)

Linked pathways
Glycolysis via Dihydroxyacetone phosphate

Proteins
Diacylglycerol O-acyltransferase 1 (Dgat1, Q9Z2A7); Glycerol-3-phosphate acyltransferase 1, mitochondrial (Gpam, Q61586); Phosphatidate phosphatase LPIN1 (Lpin1, Q91ZP3); 1-acyl-sn-glycerol-3-phosphate acyltransferase beta (Agpat2, Q8K3K7); Glycerol-3-phosphate dehydrogenase [NAD(+)], cytoplasmic (Gpd1, P13707)

Metabolites
Anteisotridecanoyl-CoA; Coenzyme A; DG(i-21:0/a-13:0/0:0); Dihydroxyacetone phosphate; Glycerol 3-phosphate; Hydrogen Ion; Isoheneicosanoyl-CoA; Isotetracosanoyl-CoA; LPA(i-21:0/0:0); NAD; NADH; PA(i-21:0/a-13:0); Phosphate; TG(i-21:0/a-13:0/i-24:0); Water

Description
A triglyceride (TG, triacylglycerol, TAG, or triacylglyceride) is an ester derived from glycerol and three fatty acids. Triglycerides are the main constituents of body fat in humans and other animals, as well as vegetable fat. They are also present in the blood to enable the bidirectional transference of adipose fat and blood glucose from the liver, and are a major component of human skin oils (Wikipedia). De novo biosynthesis of triglycerides is also known as the phosphatidic acid pathway, and it is mainly associated with the liver and adipose tissue. All membrane-localized enzymes are coloured dark green in the image. First, dihydroxyacetone phosphate (or glycerone phosphate) from glycolysis is used by the cytosolic enzyme glycerol-3-phosphate dehydrogenase [NAD(+)] to synthesize sn-glycerol 3-phosphate. Second, the mitochondrial outer membrane enzyme glycerol-3-phosphate acyltransferase esterifies an acyl-group to the sn-1 position of sn-glycerol 3-phosphate to form 1-acyl-sn-glycerol 3-phosphate (lysophosphatidic acid or LPA). The next three steps are localized to the endoplasmic reticulum membrane. The enzyme 1-acyl-sn-glycerol-3-phosphate acyltransferase converts LPA into phosphatidic acid (1,2-diacyl-sn-glycerol 3-phosphate) by esterifying an acyl-group to the sn-2 position of the glycerol backbone. Next, magnesium-dependent phosphatidate phosphatase catalyzes the conversion of phosphatidic acid into diacylglycerol. Last, the enzyme diacylglycerol O-acyltransferase synthesizes triacylglycerol from diacylglycerol and a fatty acyl-CoA.